Cardiolipin Biosynthesis CL(13:0/14:0/14:0/a-21:0) (SMP0666007)

Organism: Rattus norvegicus
Category: Metabolite Pathway / Metabolic
Propagated by homology from SMP0225506

Summary:
Cardiolipin (CL) is an important component of the inner mitochondrial membrane where it constitutes about 20% of the total lipid composition. It is essential for the optimal function of numerous enzymes that are involved in mitochondrial energy metabolism (Wikipedia). Cardiolipin biosynthesis occurs mainly in the mitochondria, but there also exists an alternative synthesis route for CDP-diacylglycerol that takes place in the endoplasmic reticulum. This second route may supplement this pathway. All membrane-localized enzymes are coloured dark green in the image. First, dihydroxyacetone phosphate (or glycerone phosphate) from glycolysis is used by the cytosolic enzyme glycerol-3-phosphate dehydrogenase [NAD(+)] to synthesize sn-glycerol 3-phosphate. Second, the mitochondrial outer membrane enzyme glycerol-3-phosphate acyltransferase esterifies an acyl-group to the sn-1 position of sn-glycerol 3-phosphate to form 1-acyl-sn-glycerol 3-phosphate (lysophosphatidic acid or LPA). Third, the enzyme 1-acyl-sn-glycerol-3-phosphate acyltransferase converts LPA into phosphatidic acid (PA or 1,2-diacyl-sn-glycerol 3-phosphate) by esterifying an acyl-group to the sn-2 position of the glycerol backbone. PA is then transferred to the inner mitochondrial membrane to continue cardiolipin synthesis. Fourth, magnesium-dependent phosphatidate cytidylyltransferase catalyzes the conversion of PA into CDP-diacylglycerol. Fifth, CDP-diacylglycerol--glycerol-3-phosphate 3-phosphatidyltransferase synthesizes phosphatidylglycerophosphate (PGP). Sixth, phosphatidylglycerophosphatase and protein-tyrosine phosphatase dephosphorylates PGP to form phosphatidylglycerol (PG). Last, cardiolipin synthase catalyzes the synthesis of cardiolipin by transferring a phosphatidyl group from a second CDP-diacylglycerol to PG. It requires a divalent metal cation cofactor.

References:
PMID 15057822, PMID 22673903, PMID 15489334, PMID 15632090